C_beijerinckii_791 (DriesClose/Validation-PaRMMoSaHN): tetrapyrrole biosynthesis II (from glycine)
Organism: an organism or community that the file does not name
3 reactions and 3 genes.

1. 5-aminolevulinate hydro-lyase (adding 5-aminolevulinate and cyclizing; porphobilinogen-forming) (rxn00029_c0), EC 4.2.1.24
   2 5-Aminolevulinate => 2 H2O + H+ + Porphobilinogen  (cytosol)
   Genes: HFBJIN_07190
   KEGG R00036; MetaNetX MNXR103095

2. porphobilinogen:(4-[2-carboxyethyl]-3-[carboxymethyl]pyrrol-2-yl)methyltransferase (hydrolysing) (rxn00060_c0), EC 2.5.1.61, 4.3.1.8
   H2O + 4 Porphobilinogen => 4 NH3 + Hydroxymethylbilane  (cytosol)
   Genes: HFBJIN_07180
   KEGG R00084; MetaNetX MNXR100658

3. Hydroxymethylbilane hydro-lyase(cyclizing) (rxn02264_c0), EC 4.2.1.75
   Hydroxymethylbilane <=> H2O + UroporphyrinogenIII  (cytosol)
   Genes: HFBJIN_07185
   KEGG R03165; MetaNetX MNXR105139